Pathway: Metabolic pathways - Shigella sonnei Ss046 (part 8 of 9)
KEGG pathway ssn01100
Organism: Shigella sonnei Ss046 (Prokaryotes > Bacteria > Enterobacteria > Shigella)
Projected from a reference pathway through KEGG orthologs, so not all of it need apply to this organism.

Further reactions
NAD+ <=> Nicotinamide. NAD+ + Histone N6-acetyl-L-lysine + H2O <=> Nicotinamide + Histone-L-lysine + O-Acetyl-ADP-ribose + H+ (R10633, EC 2.3.1.286). Catalysed by NAD-dependent protein deacetylase/lipoamidase: cobB (SSON_1140).
NAD+ <=> Nicotinamide. NAD+ + Protein N6-acetyl-L-lysine + H2O <=> Nicotinamide + Protein lysine + O-Acetyl-ADP-ribose + H+ (R10634, EC 2.3.1.286). Catalysed by NAD-dependent protein deacetylase/lipoamidase: cobB.
NAD+ <=> NADP+. NADPH + NAD+ + H+ <=> NADP+ + NADH + H+ (R13176, EC 7.1.1.1). Catalysed by proton-translocating NAD(P)+ transhydrogenase subunit alpha: pntA (SSON_1557); proton-translocating NAD(P)+ transhydrogenase subunit beta: pntB (SSON_1558).
dGDP <=> dGTP. dGTP + Pyruvate <=> dGDP + Phosphoenolpyruvate (R01858, EC 2.7.1.40). Catalysed by pyruvate kinase: pykA, pykF.
dGDP <=> dGMP. ATP + dGMP <=> ADP + dGDP (R02090, EC 2.7.4.8). Catalysed by guanylate kinase: gmk.
dCDP <=> dCMP. ATP + dCMP <=> ADP + dCDP (R01665, EC 2.7.4.25). Catalysed by CMP/dCMP kinase: cmk.
2-(alpha-D-Mannosyl)-3-phosphoglycerate <=> 2-O-(alpha-D-Mannosyl)-D-glycerate. 2-(alpha-D-Mannosyl)-3-phosphoglycerate + H2O <=> 2-O-(alpha-D-Mannosyl)-D-glycerate + Orthophosphate (R05790, EC 3.1.3.70). Catalysed by mannosyl-3-phosphoglycerate phosphatase: SSON_2012.
L-Galactonate <=> D-Tagaturonate. L-Galactonate + NAD+ <=> D-Tagaturonate + NADH + H+ (R12146, EC 1.1.1.414). Catalysed by L-galactonate 5-dehydrogenase: yjjN (SSON_4504).
L-Alanine <=> D-Alanine (R00401, EC 5.1.1.1). Catalysed by alanine racemase: dadX (SSON_1182), alr (SSON_4233).
Formate <=> CO2. Formate + NAD+ <=> H+ + CO2 + NADH (R00519, EC 1.17.1.9). Catalysed by formate dehydrogenase major subunit: fdoG (SSON_4063); formate dehydrogenase iron-sulfur subunit: fdoH (SSON_4062); formate dehydrogenase subunit gamma: fdoI (SSON_4061).
Formyl-CoA <=> Oxalyl-CoA. Oxalyl-CoA <=> Formyl-CoA + CO2 (R01908, EC 4.1.1.8). Catalysed by oxalyl-CoA decarboxylase: SSON_2464.
Formyl-CoA + Oxalate <=> Oxalyl-CoA + Formate. Formyl-CoA + Oxalate <=> Formate + Oxalyl-CoA (R07290, EC 2.8.3.16). Catalysed by formyl-CoA transferase: SSON_2465.
Indole <=> L-Tryptophan. L-Serine + Indole <=> L-Tryptophan + H2O (R00674, EC 4.2.1.20). Catalysed by tryptophan synthase alpha chain: trpA; tryptophan synthase beta chain: trpB.
3-Dehydroshikimate <=> Shikimate. Shikimate + NAD+ <=> 3-Dehydroshikimate + NADH + H+ (R06847, EC 1.1.1.282). Catalysed by quinate/shikimate dehydrogenase: ydiB.
Pyridoxal phosphate <=> Pyridoxamine phosphate. Pyridoxamine phosphate + H2O + Oxygen <=> Pyridoxal phosphate + Ammonia + Hydrogen peroxide (R00277, EC 1.4.3.5). Catalysed by pyridoxamine 5'-phosphate oxidase: pdxH.
Pyridoxamine phosphate <=> Pyridoxamine. ATP + Pyridoxamine <=> ADP + Pyridoxamine phosphate (R02493, EC 2.7.1.35). Catalysed by pyridoxine kinase: pdxY, pdxK.
D-Glucono-1,5-lactone <=> D-Glucose. D-Glucose + Ubiquinone <=> D-Glucono-1,5-lactone + Ubiquinol (R06620, EC 1.1.5.2). Catalysed by quinoprotein glucose dehydrogenase: gcd (SSON_0132).
D-Gluconic acid <=> 6-Phospho-D-gluconate. ATP + D-Gluconic acid <=> ADP + 6-Phospho-D-gluconate (R01737, EC 2.7.1.12). Catalysed by gluconokinase: gntK (SSON_3679), idnK (SSON_4453).
2-Dehydro-3-deoxy-D-gluconate <=> (4S)-4,6-Dihydroxy-2,5-dioxohexanoate. 2-Dehydro-3-deoxy-D-gluconate + NAD+ <=> (4S)-4,6-Dihydroxy-2,5-dioxohexanoate + NADH + H+ (R01542, EC 1.1.1.127). Catalysed by 2-dehydro-3-deoxy-D-gluconate 5-dehydrogenase: kduD (SSON_3002).
O-Phospho-L-serine <=> L-Cysteine. O-Phospho-L-serine + Hydrogen sulfide <=> L-Cysteine + Orthophosphate (R07274, EC 2.5.1.47). Catalysed by cysteine synthase: cysK.
Thiamine <=> Thiamin monophosphate. ATP + Thiamine <=> ADP + Thiamin monophosphate (R02134, EC 2.7.1.89). Catalysed by thiamine kinase: ycfN (SSON_1126).
Thymine <=> Thymidine. Thymidine + Orthophosphate <=> Thymine + 2-Deoxy-D-ribose 1-phosphate (R01570, EC 2.4.2.2, 2.4.2.4). Catalysed by thymidine phosphorylase: deoA (SSON_4533); purine/pyrimidine-nucleoside phosphorylase: yaiE.
Thymidine <=> dTMP. ATP + Thymidine <=> ADP + dTMP (R01567, EC 2.7.1.21). Catalysed by thymidine kinase: tdk (SSON_1941).
dTTP <=> dTMP. dTTP + H2O <=> dTMP + Diphosphate (R11323, EC 3.6.1.9, 3.6.1.-). Catalysed by nucleoside triphosphate diphosphatase: mazG; nucleoside triphosphate pyrophosphatase: yhdE.
dTMP <=> Thymine. dTMP + H2O <=> Thymine + 2-Deoxy-D-ribose 1-phosphate (R12956, EC 3.2.2.10). Catalysed by pyrimidine/purine-5'-nucleotide nucleosidase: ygdH.
Thymidine <=> dTMP. dTMP + H2O <=> Thymidine + Orthophosphate (R01569, EC 3.1.3.5, 3.1.3.89, 3.1.3.-). Catalysed by 5'-nucleotidase: nagD; 5'/3'-nucleotidase: surE; 5'-deoxynucleotidase: SSON_2348; pyrimidine 5'-nucleotidase: yjjG; 5'-nucleotidase / UDP-sugar diphosphatase: ushA.
7,8-Diaminononanoate <=> 8-Amino-7-(carboxyamino)nonanoate. 7,8-Diaminononanoate + CO2 <=> 8-Amino-7-(carboxyamino)nonanoate (R12933, EC 6.3.3.3). Catalysed by dethiobiotin synthetase: bioD, SSON_1571.
3-Hydroxypimeloyl-CoA <=> 3-Oxopimeloyl-CoA. 3-Hydroxypimeloyl-CoA + NAD+ <=> 3-Oxopimeloyl-CoA + NADH + H+ (R05305, EC 1.1.1.35). Catalysed by 3-hydroxyacyl-CoA dehydrogenase / enoyl-CoA hydratase / 3-hydroxybutyryl-CoA epimerase: SSON_2397; 3-hydroxyacyl-CoA dehydrogenase / enoyl-CoA hydratase / 3-hydroxybutyryl-CoA epimerase / enoyl-CoA isomerase: fadB.
3-Oxopimeloyl-CoA <=> Glutaryl-CoA. 3-Oxopimeloyl-CoA + CoA <=> Glutaryl-CoA + Acetyl-CoA (R05586, EC 2.3.1.16). Catalysed by acetyl-CoA acyltransferase: SSON_2398, fadA.
Biotin <=> Biotinyl-5'-AMP. ATP + Biotin <=> Diphosphate + Biotinyl-5'-AMP (R01074, EC 6.3.4.15). Catalysed by BirA family transcriptional regulator, biotin operon repressor / biotin---[acetyl-CoA-carboxylase] ligase: birA (SSON_4146).
Biotinyl-5'-AMP <=> Holo-[carboxylase]. Biotinyl-5'-AMP + Apo-[carboxylase] <=> AMP + Holo-[carboxylase] (R05145, EC 6.3.4.15). Catalysed by BirA family transcriptional regulator, biotin operon repressor / biotin---[acetyl-CoA-carboxylase] ligase: birA.
HCO3- <=> CO2. HCO3- + H+ <=> CO2 + H2O (R10092, EC 4.2.1.1). Catalysed by carbonic anhydrase: yadF (SSON_0134).
Starch <=> Dextrin. Starch <=> Dextrin + Maltose (R02112, EC 3.2.1.1). Catalysed by alpha-amylase: amyA (SSON_1983).
Maltodextrin <=> Maltose. Maltodextrin + H2O <=> Maltose (R11262, EC 3.2.1.1). Catalysed by alpha-amylase: amyA.
Maltose <=> D-Glucose. Maltose + H2O <=> 2 D-Glucose (R00028, EC 3.2.1.20). Catalysed by alpha-glucosidase: malZ, SSON_0800.
Maltose <=> D-Glucose. Amylose + n D-Glucose <=> n Maltose (R05196, EC 2.4.1.25). Catalysed by 4-alpha-glucanotransferase: malQ.
Tetrahydrobiopterin <=> 7,8-Dihydrobiopterin. Tetrahydrobiopterin + NADP+ <=> 7,8-Dihydrobiopterin + NADPH + H+ (R11765, EC 1.5.1.3). Catalysed by dihydrofolate reductase: folA.
O-Acetyl-L-serine <=> S-Sulfo-L-cysteine. O-Acetyl-L-serine + Thiosulfate <=> S-Sulfo-L-cysteine + Acetate (R03132, EC 2.5.1.144). Catalysed by S-sulfo-L-cysteine synthase (O-acetyl-L-serine-dependent): cysM (SSON_2510).
Naringenin <=> Naringenin 7-O-beta-D-glucoside. Naringenin 7-O-beta-D-glucoside + H2O <=> Naringenin + beta-D-Glucose (R13081, EC 3.2.1.21). Catalysed by beta-glucosidase: bglX.
N-Acetylneuraminate <=> N-Acetyl-D-mannosamine. N-Acetylneuraminate <=> N-Acetyl-D-mannosamine + Pyruvate (R01811, EC 4.1.3.3). Catalysed by N-acetylneuraminate lyase: nanA (SSON_3366).
(S)-4-Hydroxymandelonitrile <=> Dhurrin. Dhurrin + H2O <=> (S)-4-Hydroxymandelonitrile + beta-D-Glucose (R10035, EC 3.2.1.21). Catalysed by beta-glucosidase: bglX.
Reduced FMN <=> FMN. Reduced FMN + NADP+ <=> FMN + NADPH + H+ (R05706, EC 1.5.1.38). Catalysed by FMN reductase: ycbP.
Reduced FMN <=> Prenylated FMNH2. Dimethylallyl phosphate + Reduced FMN <=> Prenylated FMNH2 + Orthophosphate (R11225, EC 2.5.1.129). Catalysed by flavin prenyltransferase: ubiX.
2-Hydroxyhepta-2,4-dienedioate <=> 2,4-Dihydroxyhept-2-enedioate. 2-Hydroxyhepta-2,4-dienedioate + H2O <=> 2,4-Dihydroxyhept-2-enedioate (R06897, EC 4.2.1.-). Catalysed by 2-oxo-hept-3-ene-1,7-dioate hydratase: hpaH (SSON_4495).
2-Oxohept-3-enedioate <=> 2,4-Dihydroxyhept-2-enedioate. 2-Oxohept-3-enedioate + H2O <=> 2,4-Dihydroxyhept-2-enedioate (R04132, EC 4.2.1.-). Catalysed by 2-oxo-hept-3-ene-1,7-dioate hydratase: hpaH.
L-Ribulose 5-phosphate <=> L-Ribulose. ATP + L-Ribulose <=> ADP + L-Ribulose 5-phosphate (R02439, EC 2.7.1.16). Catalysed by L-ribulokinase: araB.
S-(Hydroxymethyl)glutathione <=> S-Formylglutathione. S-(Hydroxymethyl)glutathione + NAD+ <=> S-Formylglutathione + NADH + H+ (R06983, EC 1.1.1.284). Catalysed by S-(hydroxymethyl)glutathione dehydrogenase / alcohol dehydrogenase: adhC.
S-Formylglutathione <=> Formate. S-Formylglutathione + H2O <=> Formate + Glutathione (R00527, EC 3.1.2.12). Catalysed by S-formylglutathione hydrolase: yaiM (SSON_0334), yeiG (SSON_2210).
Trimethylamine <=> Trimethylamine N-oxide. Trimethylamine + 2 Ferricytochrome c + H2O <=> Trimethylamine N-oxide + 2 Ferrocytochrome c + 2 H+ (R02560, EC 1.7.2.3). Catalysed by trimethylamine-N-oxide reductase (cytochrome c): bisZ (SSON_1248).
Molybdoenzyme molybdenum cofactor <=> Guanylyl molybdenum cofactor. Molybdoenzyme molybdenum cofactor + GTP <=> Guanylyl molybdenum cofactor + Diphosphate (R11581, EC 2.7.7.77). Catalysed by molybdenum cofactor guanylyltransferase: mobA (SSON_4029).
Molybdoenzyme molybdenum cofactor <=> Cytidylyl molybdenum cofactor. Molybdoenzyme molybdenum cofactor + CTP <=> Cytidylyl molybdenum cofactor + Diphosphate (R11582, EC 2.7.7.76). Catalysed by molybdenum cofactor cytidylyltransferase: ygfJ (SSON_3028).
Ureidoacrylate <=> Aminoacrylate. Ureidoacrylate + H2O <=> Aminoacrylate + Carbamate (R09980, EC 3.5.1.110). Catalysed by ureidoacrylate peracid hydrolase: SSON_1030.
5-Oxoproline <=> L-Glutamate. ATP + 5-Oxoproline + 2 H2O <=> ADP + Orthophosphate + L-Glutamate (R00251, EC 3.5.2.9). Catalysed by 5-oxoprolinase (ATP-hydrolysing) subunit A: ybgL (SSON_0664); 5-oxoprolinase (ATP-hydrolysing) subunit B: ybgJ (SSON_0662); 5-oxoprolinase (ATP-hydrolysing) subunit C: ybgK (SSON_0663).
Propanoate <=> Propanoyl-CoA. ATP + Propanoate + CoA <=> AMP + Diphosphate + Propanoyl-CoA (R00925, EC 6.2.1.1). Catalysed by acetyl-CoA synthetase: acs.
Propanoate <=> Propanoyl phosphate. ATP + Propanoate <=> ADP + Propanoyl phosphate (R01353, EC 2.7.2.1, 2.7.2.15). Catalysed by acetate kinase: ackA; propionate kinase: tdcD (SSON_3272).
D-Tagatose 6-phosphate <=> D-Tagatose 1,6-bisphosphate. D-Tagatose 6-phosphate + ATP <=> D-Tagatose 1,6-bisphosphate + ADP (R03236, EC 2.7.1.11). Catalysed by 6-phosphofructokinase 1: pfkA; 6-phosphofructokinase 2: pfkB.
D-Tagatose 1,6-bisphosphate <=> D-Glyceraldehyde 3-phosphate. D-Tagatose 1,6-bisphosphate <=> Glycerone phosphate + D-Glyceraldehyde 3-phosphate (R01069, EC 4.1.2.40). Catalysed by tagatose 1,6-diphosphate aldolase GatY/KbaY: gatY (SSON_2144).
D-Tagatose 6-phosphate <=> D-Tagatose 1,6-bisphosphate. CTP + D-Tagatose 6-phosphate <=> CDP + D-Tagatose 1,6-bisphosphate (R03237, EC 2.7.1.11). Catalysed by 6-phosphofructokinase 1: pfkA; 6-phosphofructokinase 2: pfkB.
D-Tagatose 6-phosphate <=> D-Tagatose 1,6-bisphosphate. UTP + D-Tagatose 6-phosphate <=> UDP + D-Tagatose 1,6-bisphosphate (R03238, EC 2.7.1.11). Catalysed by 6-phosphofructokinase 1: pfkA; 6-phosphofructokinase 2: pfkB.
D-Tagatose 6-phosphate <=> D-Tagatose 1,6-bisphosphate. ITP + D-Tagatose 6-phosphate <=> IDP + D-Tagatose 1,6-bisphosphate (R03239, EC 2.7.1.11). Catalysed by 6-phosphofructokinase 1: pfkA; 6-phosphofructokinase 2: pfkB.
myo-Inositol 4-phosphate <=> myo-Inositol. myo-Inositol 4-phosphate + H2O <=> myo-Inositol + Orthophosphate (R01186, EC 3.1.3.25). Catalysed by myo-inositol-1(or 4)-monophosphatase: suhB.
Glycerone <=> Glycerol. Glycerol + NAD+ <=> Glycerone + NADH + H+ (R01034, EC 1.1.1.6). Catalysed by glycerol dehydrogenase: gldA (SSON_4119).
4-Aminobutyraldehyde <=> 4-Aminobutanoate. 4-Aminobutyraldehyde + NAD+ + H2O <=> 4-Aminobutanoate + NADH + H+ (R02549, EC 1.2.1.19). Catalysed by aminobutyraldehyde dehydrogenase: SSON_1693.
Putrescine <=> 4-Aminobutyraldehyde. Putrescine + 2-Oxoglutarate <=> 4-Aminobutyraldehyde + L-Glutamate (R01155, EC 2.6.1.82). Catalysed by putrescine aminotransferase: ygjG.
3,4-Dihydroxymandelaldehyde <=> 3,4-Dihydroxyphenylethyleneglycol. 3,4-Dihydroxyphenylethyleneglycol + NAD+ <=> 3,4-Dihydroxymandelaldehyde + NADH + H+ (R04880, EC 1.1.1.1). Catalysed by S-(hydroxymethyl)glutathione dehydrogenase / alcohol dehydrogenase: adhC; acetaldehyde dehydrogenase / alcohol dehydrogenase: adhE.
L-Glutamate 5-semialdehyde <=> L-Glutamate. L-Glutamate 5-semialdehyde + NAD+ + H2O <=> L-Glutamate + NADH + H+ (R00245, EC 1.2.1.88). Catalysed by RHH-type transcriptional regulator, proline utilization regulon repressor / proline dehydrogenase / delta 1-pyrroline-5-carboxylate dehydrogenase: putA.
3'-Phosphoadenylyl sulfate <=> Adenylyl sulfate. 3'-Phosphoadenylyl sulfate + H2O <=> Adenylyl sulfate + Orthophosphate (R00508, EC 3.1.3.7). Catalysed by 3'(2'), 5'-bisphosphate nucleotidase: cysQ (SSON_4399).
Galactitol <=> Galactitol 1-phosphate. Galactitol + Protein N(pi)-phospho-L-histidine <=> Galactitol 1-phosphate + Protein histidine (R05570, EC 2.7.1.200). Catalysed by galactitol PTS system EIIB component: gatB (SSON_2140); galactitol PTS system EIIC component: gatC (SSON_2139).
Galactitol 1-phosphate <=> D-Tagatose 6-phosphate. Galactitol 1-phosphate + NAD+ <=> D-Tagatose 6-phosphate + NADH + H+ (R05571, EC 1.1.1.251). Catalysed by galactitol-1-phosphate 5-dehydrogenase: gatD (SSON_2138).
D-Galactose <=> D-Tagatose (R13545, EC 5.3.1.4). Catalysed by L-arabinose isomerase: araA.
Lactose <=> alpha-D-Glucose + D-Galactose. Lactose + H2O <=> alpha-D-Glucose + D-Galactose (R01678, EC 3.2.1.23). Catalysed by beta-galactosidase: lacZ (SSON_0299); evolved beta-galactosidase subunit alpha: ebgA (SSON_3215); evolved beta-galactosidase subunit beta: ebgC (SSON_3216).
Raffinose <=> Sucrose. Raffinose + H2O <=> D-Galactose + Sucrose (R01103, EC 3.2.1.22). Catalysed by alpha-galactosidase: melA (SSON_4294).
Raffinose <=> Melibiose. Raffinose + H2O <=> Melibiose + D-Fructose (R02410, EC 3.2.1.26). Catalysed by beta-fructofuranosidase: SSON_2454.
Melibiose <=> D-Glucose. Melibiose + H2O <=> D-Galactose + D-Glucose (R01101, EC 3.2.1.22). Catalysed by alpha-galactosidase: melA.
Stachyose <=> D-Gal alpha 1->6D-Gal alpha 1->6D-Glucose. Stachyose + H2O <=> D-Gal alpha 1->6D-Gal alpha 1->6D-Glucose + D-Fructose (R03635, EC 3.2.1.26). Catalysed by beta-fructofuranosidase: SSON_2454.
D-Gal alpha 1->6D-Gal alpha 1->6D-Glucose <=> D-Galactose. D-Gal alpha 1->6D-Gal alpha 1->6D-Glucose + H2O <=> D-Galactose + Melibiose (R05549, EC 3.2.1.22). Catalysed by alpha-galactosidase: melA.
Raffinose <=> Stachyose. Stachyose + H2O <=> Raffinose + D-Galactose (R03634, EC 3.2.1.22). Catalysed by alpha-galactosidase: melA.
sn-Glycerol 3-phosphate <=> Glycerone phosphate. sn-Glycerol 3-phosphate + NAD+ <=> Glycerone phosphate + NADH + H+ (R00842, EC 1.1.1.94). Catalysed by glycerol-3-phosphate dehydrogenase (NAD(P)+): gpsA (SSON_3797).
sn-Glycerol 3-phosphate <=> Glycerone phosphate. sn-Glycerol 3-phosphate + NADP+ <=> Glycerone phosphate + NADPH + H+ (R00844, EC 1.1.1.94). Catalysed by glycerol-3-phosphate dehydrogenase (NAD(P)+): gpsA.
sn-Glycerol 3-phosphate <=> Glycerol. ATP + Glycerol <=> ADP + sn-Glycerol 3-phosphate (R00847, EC 2.7.1.30). Catalysed by glycerol kinase: glpK (SSON_4095).
sn-Glycerol 3-phosphate <=> Glycerone phosphate. sn-Glycerol 3-phosphate + FAD <=> Glycerone phosphate + FADH2 (R00848, EC 1.1.5.3). Catalysed by glycerol-3-phosphate dehydrogenase: glpA (SSON_2302), glpD (SSON_3663); glycerol-3-phosphate dehydrogenase subunit B: glpB (SSON_2303); glycerol-3-phosphate dehydrogenase subunit C: glpC (SSON_2304).
sn-Glycerol 3-phosphate <=> 1-Acyl-sn-glycerol 3-phosphate. Acyl phosphate + sn-Glycerol 3-phosphate <=> 1-Acyl-sn-glycerol 3-phosphate + Orthophosphate (R12241, EC 2.3.1.275). Catalysed by acyl phosphate:glycerol-3-phosphate acyltransferase: ygiH (SSON_3196).
1-Organyl-2-lyso-sn-glycero-3-phosphocholine <=> 1-Radyl-2-acyl-sn-glycero-3-phosphocholine. 1-Radyl-2-acyl-sn-glycero-3-phosphocholine + H2O <=> 1-Organyl-2-lyso-sn-glycero-3-phosphocholine + Carboxylate (R07387, EC 3.1.1.4). Catalysed by phospholipase A1/A2: pldA.
1,2-Diacyl-sn-glycerol <=> Phosphatidate. ATP + 1,2-Diacyl-sn-glycerol <=> ADP + Phosphatidate (R02240, EC 2.7.1.107). Catalysed by diacylglycerol kinase (ATP): dgkA (SSON_4222).
N-Acetyl-D-glucosamine 6-phosphate <=> D-Glucosamine 6-phosphate. N-Acetyl-D-glucosamine 6-phosphate + H2O <=> D-Glucosamine 6-phosphate + Acetate (R02059, EC 3.5.1.25). Catalysed by N-acetylglucosamine-6-phosphate deacetylase: nagA (SSON_0631).
N-Acetyl-D-glucosamine 6-phosphate <=> N-Acetyl-D-mannosamine 6-phosphate (R02087, EC 5.1.3.9). Catalysed by N-acylglucosamine-6-phosphate 2-epimerase: yhcJ (SSON_3364).
N-Acetyl-D-glucosamine 6-phosphate <=> N-Acetylmuramic acid 6-phosphate. (R)-Lactate + N-Acetyl-D-glucosamine 6-phosphate <=> N-Acetylmuramic acid 6-phosphate + H2O (R08555, EC 4.2.1.126). Catalysed by N-acetylmuramic acid 6-phosphate etherase: yfeU (SSON_2517).
Ethylene glycol <=> Glycolaldehyde. Ethylene glycol + NAD+ <=> Glycolaldehyde + NADH + H+ (R01781, EC 1.1.1.77). Catalysed by lactaldehyde reductase: fucO (SSON_2956).
Phytic acid <=> Inositol 1,2,3,5,6-pentakisphosphate. Phytic acid + H2O <=> Inositol 1,2,3,5,6-pentakisphosphate + Orthophosphate (R03372, EC 3.1.3.26). Catalysed by 4-phytase / acid phosphatase: appA.
Lactosylceramide <=> Globotriaosylceramide. H2O + Globotriaosylceramide <=> D-Galactose + Lactosylceramide (R05961, EC 3.2.1.22). Catalysed by alpha-galactosidase: melA.
5-Dehydro-4-deoxy-D-glucuronate <=> (4S)-4,6-Dihydroxy-2,5-dioxohexanoate (R04383, EC 5.3.1.17). Catalysed by 4-deoxy-L-threo-5-hexosulose-uronate ketol-isomerase: kduI (SSON_3003).
Ethanolamine <=> Acetaldehyde. Ethanolamine <=> Acetaldehyde + Ammonia (R00749, EC 4.3.1.7). Catalysed by ethanolamine ammonia-lyase small subunit: eutC (SSON_2529); ethanolamine utilization protein EutA: SSON_2531.
CDP-diacylglycerol <=> Phosphatidylglycerophosphate. CDP-diacylglycerol + sn-Glycerol 3-phosphate <=> CMP + Phosphatidylglycerophosphate (R01801, EC 2.7.8.5). Catalysed by CDP-diacylglycerol---glycerol-3-phosphate 3-phosphatidyltransferase: pgsA (SSON_1206).
Phosphatidylglycerophosphate <=> Phosphatidylglycerol. Phosphatidylglycerophosphate + H2O <=> Phosphatidylglycerol + Orthophosphate (R02029, EC 3.1.3.27). Catalysed by phosphatidylglycerophosphatase A: pgpA (SSON_0395); phosphatidylglycerophosphatase B: pgpB (SSON_1862).
Cardiolipin <=> Phosphatidylglycerol. 2 Phosphatidylglycerol <=> Cardiolipin + Glycerol (R07390, EC 2.7.8.-). Catalysed by cardiolipin synthase A/B: ybhO (SSON_0768), cls (SSON_1931).
Cardiolipin <=> Phosphatidylglycerol. Phosphatidylglycerol + Phosphatidylethanolamine <=> Cardiolipin + Ethanolamine (R11062, EC 2.7.8.-). Catalysed by cardiolipin synthase C: ymdC (SSON_1059).
D-Glucose 6-phosphate <=> D-Glucose. ATP + D-Glucose <=> ADP + D-Glucose 6-phosphate (R00299, EC 2.7.1.2). Catalysed by glucokinase: glk.
D-Glucose 6-phosphate <=> D-Fructose 6-phosphate (R00771, EC 5.3.1.9). Catalysed by glucose-6-phosphate isomerase: pgi.
Lactosylceramide <=> Glucosylceramide. Lactosylceramide + H2O <=> Glucosylceramide + D-Galactose (R03355, EC 3.2.1.23). Catalysed by beta-galactosidase: lacZ.
Glutathione <=> Cys-Gly. Glutathione + H2O <=> Cys-Gly + L-Glutamate (R00494, EC 3.4.19.13). Catalysed by gamma-glutamyltranspeptidase / glutathione hydrolase: ggt (SSON_3685).
Cys-Gly <=> Glycine + L-Cysteine. Cys-Gly + H2O <=> L-Cysteine + Glycine (R00899, EC 3.4.11.1, 3.4.11.2, 3.4.11.23, 3.4.13.-). Catalysed by leucyl aminopeptidase: pepA (SSON_4445); aminopeptidase N: pepN (SSON_0935); dipeptidase D: pepD (SSON_0279); PepB aminopeptidase: pepB (SSON_2605).
Glutathione <=> (5-L-Glutamyl)-L-amino acid. Glutathione + L-Amino acid <=> Cys-Gly + (5-L-Glutamyl)-L-amino acid (R01262, EC 2.3.2.2). Catalysed by gamma-glutamyltranspeptidase / glutathione hydrolase: ggt.
Glutathione <=> R-S-Glutathione. RX + Glutathione <=> Halide + R-S-Glutathione (R03522, EC 2.5.1.18). Catalysed by glutathione S-transferase: yliJ (SSON_0821), yfcF (SSON_2358).
R-S-Glutathione <=> R-S-Cysteinylglycine. R-S-Glutathione + H2O <=> R-S-Cysteinylglycine + L-Glutamate (R03916, EC 2.3.2.2). Catalysed by gamma-glutamyltranspeptidase / glutathione hydrolase: ggt.
R-S-Cysteinylglycine <=> S-Substituted L-cysteine. R-S-Cysteinylglycine + H2O <=> S-Substituted L-cysteine + Glycine (R04951, EC 3.4.11.1, 3.4.11.2, 3.4.11.23, 3.4.13.-). Catalysed by leucyl aminopeptidase: pepA; aminopeptidase N: pepN; dipeptidase D: pepD; PepB aminopeptidase: pepB.
Glutathione disulfide <=> Glutathione. 2 Glutathione + NADP+ <=> Glutathione disulfide + NADPH + H+ (R00115, EC 1.8.1.7). Catalysed by glutathione reductase (NADPH): gor (SSON_3735).
Glutathione <=> 5-Oxoproline + Cys-Gly. Glutathione <=> Cys-Gly + 5-Oxoproline (R11861, EC 4.3.2.7). Catalysed by glutathione-specific gamma-glutamylcyclotransferase: chaC (SSON_1959).
Glutathione disulfide <=> Glutathione. Hydrogen peroxide + 2 Glutathione <=> Glutathione disulfide + 2 H2O (R00274, EC 1.11.1.9). Catalysed by glutathione peroxidase: btuE (SSON_1448).
L-Fuculose <=> L-Fuculose 1-phosphate. ATP + L-Fuculose <=> ADP + L-Fuculose 1-phosphate (R03241, EC 2.7.1.51). Catalysed by L-fuculokinase: fucK (SSON_2960).
L-Fuculose 1-phosphate <=> Glycerone phosphate. L-Fuculose 1-phosphate <=> Glycerone phosphate + (S)-Lactaldehyde (R02262, EC 4.1.2.17). Catalysed by L-fuculose-phosphate aldolase: fucA.
(R)-Malate <=> Pyruvate. (R)-Malate + NAD+ <=> Pyruvate + CO2 + NADH + H+ (R00215, EC 1.1.1.83). Catalysed by tartrate dehydrogenase/decarboxylase / D-malate dehydrogenase: yeaU (SSON_1361).
(R,R)-Tartaric acid <=> Oxaloacetate. (R,R)-Tartaric acid <=> Oxaloacetate + H2O (R00339, EC 4.2.1.32). Catalysed by L(+)-tartrate dehydratase alpha subunit: ttdA (SSON_3198); L(+)-tartrate dehydratase beta subunit: ttdB (SSON_3199).
4-Hydroxy-2-oxoglutarate <=> Glyoxylate. 4-Hydroxy-2-oxoglutarate <=> Pyruvate + Glyoxylate (R00470, EC 4.1.3.42). Catalysed by 2-dehydro-3-deoxyphosphogluconate aldolase / (4S)-4-hydroxy-2-oxoglutarate aldolase: eda.
L-Asparagine <=> L-Aspartate. ATP + L-Aspartate + Ammonia <=> AMP + Diphosphate + L-Asparagine (R00483, EC 6.3.1.1). Catalysed by aspartate--ammonia ligase: asnA (SSON_3875).
L-Asparagine <=> L-Aspartate. L-Asparagine + H2O <=> L-Aspartate + Ammonia (R00485, EC 3.5.1.1). Catalysed by L-asparaginase: ansA (SSON_1388), ansB (SSON_3239); L-asparaginase / beta-aspartyl-peptidase: ybiK (SSON_0810).
L-Asparagine <=> L-Aspartate. ATP + L-Aspartate + L-Glutamine + H2O <=> AMP + Diphosphate + L-Asparagine + L-Glutamate (R00578, EC 6.3.5.4). Catalysed by asparagine synthase (glutamine-hydrolysing): asnB (SSON_0627).
ITP <=> IDP. ITP + H2O <=> IDP + Orthophosphate (R00719, EC 3.6.1.73). Catalysed by inosine/xanthosine triphosphatase: yjjX (SSON_4544).
ITP <=> IMP. ITP + H2O <=> IMP + Diphosphate (R00720, EC 3.6.1.66). Catalysed by XTP/dITP diphosphohydrolase: yggV; nucleoside triphosphate diphosphatase: mazG.
ITP <=> IDP. ATP + IDP <=> ADP + ITP (R00722, EC 2.7.4.6). Catalysed by nucleoside-diphosphate kinase: ndk.
Ethanol <=> Acetaldehyde. Ethanol + NADP+ <=> Acetaldehyde + NADPH + H+ (R00746, EC 1.1.1.2). Catalysed by alcohol/geraniol dehydrogenase (NADP+): yjgB (SSON_4454); alcohol dehydrogenase (NADP+): yahK (SSON_0308).
Ethanol <=> Acetaldehyde. Ethanol + NAD+ <=> Acetaldehyde + NADH + H+ (R00754, EC 1.1.1.1). Catalysed by S-(hydroxymethyl)glutathione dehydrogenase / alcohol dehydrogenase: adhC; alcohol dehydrogenase: eutG (SSON_2533); acetaldehyde dehydrogenase / alcohol dehydrogenase: adhE.
D-Ribose <=> D-Ribose 5-phosphate. ATP + D-Ribose <=> ADP + D-Ribose 5-phosphate (R01051, EC 2.7.1.15). Catalysed by ribokinase: rbsK (SSON_3922).
ADP-ribose <=> D-Ribose 5-phosphate. ADP-ribose + H2O <=> AMP + D-Ribose 5-phosphate (R01054, EC 3.6.1.13, 3.6.1.-). Catalysed by ADP-ribose diphosphatase: yqiE (SSON_3172); ADP compounds hydrolase: yrfE (SSON_3528).
Butanal <=> Butanoyl-CoA. Butanal + CoA + NAD+ <=> Butanoyl-CoA + NADH + H+ (R01172, EC 1.2.1.10). Catalysed by acetaldehyde dehydrogenase / alcohol dehydrogenase: adhE; acetaldehyde dehydrogenase: mhpF.
2-Oxosuccinamate <=> Oxaloacetate. 2-Oxosuccinamate + H2O <=> Oxaloacetate + Ammonia (R00348, EC 3.5.1.3). Catalysed by omega-amidase: yafV.
Phenyllactate <=> Phenylpyruvate. Phenyllactate + NAD+ <=> Phenylpyruvate + NADH + H+ (R01370, EC 1.1.1.237). Catalysed by hydroxycarboxylate dehydrogenase B: ybiC (SSON_0780).
Phenyllactate <=> Phenylpyruvate. Phenyllactate + NADP+ <=> Phenylpyruvate + NADPH + H+ (R01371, EC 1.1.1.237). Catalysed by hydroxycarboxylate dehydrogenase B: ybiC.
Acyl-[acyl-carrier protein] <=> trans-2,3-Dehydroacyl-[acyl-carrier protein]. Acyl-[acyl-carrier protein] + NADP+ <=> trans-2,3-Dehydroacyl-[acyl-carrier protein] + NADPH + H+ (R01404, EC 1.3.1.10). Catalysed by enoyl-[acyl-carrier protein] reductase I: fabI.
D-Xylose <=> D-Xylulose (R01432, EC 5.3.1.5). Catalysed by xylose isomerase: xylA.
Cob(I)alamin <=> Cobamide coenzyme. ATP + Cob(I)alamin <=> Triphosphate + Cobamide coenzyme (R01492, EC 2.5.1.154, 2.5.1.17). Catalysed by ethanolamine utilization cobalamin adenosyltransferase: SSON_2539; cob(I)alamin adenosyltransferase: btuR.
Deoxycytidine <=> dCMP. dCMP + H2O <=> Deoxycytidine + Orthophosphate (R01664, EC 3.1.3.5, 3.1.3.89, 3.1.3.-). Catalysed by 5'-nucleotidase: nagD; 5'/3'-nucleotidase: surE; 5'-deoxynucleotidase: SSON_2348; pyrimidine 5'-nucleotidase: yjjG; 5'-nucleotidase / UDP-sugar diphosphatase: ushA.
Butanoic acid <=> Butanoyl-CoA. Butanoyl-CoA + Acetate <=> Butanoic acid + Acetyl-CoA (R01179, EC 2.8.3.8). Catalysed by acetate CoA/acetoacetate CoA-transferase alpha subunit: atoD; acetate CoA/acetoacetate CoA-transferase beta subunit: atoA.
Pyridoxal <=> Pyridoxamine. Pyridoxamine + H2O + Oxygen <=> Pyridoxal + Ammonia + Hydrogen peroxide (R01710, EC 1.4.3.5). Catalysed by pyridoxamine 5'-phosphate oxidase: pdxH.
Pyridoxal <=> Pyridoxine. Pyridoxine + Oxygen <=> Pyridoxal + Hydrogen peroxide (R01711, EC 1.4.3.5). Catalysed by pyridoxamine 5'-phosphate oxidase: pdxH.
(R)-S-Lactoylglutathione <=> (R)-Lactate. (R)-S-Lactoylglutathione + H2O <=> Glutathione + (R)-Lactate (R01736, EC 3.1.2.6). Catalysed by hydroxyacylglutathione hydrolase: gloB (SSON_0226), ycbL (SSON_0930).
2-Keto-D-gluconic acid <=> D-Gluconic acid. D-Gluconic acid + NADP+ <=> 2-Keto-D-gluconic acid + NADPH + H+ (R01739, EC 1.1.1.215). Catalysed by glyoxylate/hydroxypyruvate/2-ketogluconate reductase: yiaE.
O-Acetyl-L-homoserine <=> L-Homoserine. Acetyl-CoA + L-Homoserine <=> CoA + O-Acetyl-L-homoserine (R01776, EC 2.3.1.31). Catalysed by homoserine O-succinyltransferase/O-acetyltransferase: metA.
Quinate <=> 3-Dehydroquinate. Quinate + NAD+ <=> 3-Dehydroquinate + NADH + H+ (R01872, EC 1.1.1.282). Catalysed by quinate/shikimate dehydrogenase: ydiB.
Glutathionylspermidine <=> Spermidine + Glutathione. ATP + Glutathione + Spermidine <=> ADP + Orthophosphate + Glutathionylspermidine (R01917, EC 6.3.1.8). Catalysed by glutathionylspermidine amidase/synthetase: gsp (SSON_3133).
Glutathionylspermidine <=> Spermidine + Glutathione. Glutathionylspermidine + H2O <=> Glutathione + Spermidine (R01918, EC 3.5.1.78). Catalysed by glutathionylspermidine amidase/synthetase: gsp.
O-Acetyl-L-homoserine <=> L-Homocysteine. O-Acetyl-L-homoserine + Thiosulfate + Thioredoxin + H+ <=> L-Homocysteine + Sulfite + Thioredoxin disulfide + Acetate (R02026). Catalysed by cystathionine gamma-synthase: metB.
Mannitol <=> D-Mannitol 1-phosphate. D-Mannitol 1-phosphate + H2O <=> Mannitol + Orthophosphate (R02167, EC 3.1.3.22). Catalysed by mannitol-1-/sugar-/sorbitol-6-/2-deoxyglucose-6-phosphatase: yniC (SSON_1430).
D-Mannitol 1-phosphate <=> D-Fructose 6-phosphate. D-Mannitol 1-phosphate + NAD+ <=> D-Fructose 6-phosphate + NADH + H+ (R00758, EC 1.1.1.17). Catalysed by mannitol-1-phosphate 5-dehydrogenase: mtlD (SSON_3808).
Propane-1,2-diol <=> (S)-Lactaldehyde. Propane-1,2-diol + NAD+ <=> (S)-Lactaldehyde + NADH + H+ (R02257, EC 1.1.1.77). Catalysed by lactaldehyde reductase: fucO.
(S)-Lactaldehyde <=> Methylglyoxal. (S)-Lactaldehyde + NAD+ <=> Methylglyoxal + NADH + H+ (R10715, EC 1.1.1.6). Catalysed by glycerol dehydrogenase: gldA.
Arachidonate <=> Phosphatidylcholine. Phosphatidylcholine + H2O <=> 1-Acyl-sn-glycero-3-phosphocholine + Arachidonate (R01317, EC 3.1.1.4). Catalysed by phospholipase A1/A2: pldA.
Nicotinamide-beta-riboside <=> Nicotinamide. Nicotinamide-beta-riboside + Orthophosphate <=> Nicotinamide + alpha-D-Ribose 1-phosphate (R02294, EC 2.4.2.1). Catalysed by purine-nucleoside phosphorylase: deoD.
Nicotinamide-beta-riboside <=> Nicotinamide D-ribonucleotide. Nicotinamide D-ribonucleotide + H2O <=> Nicotinamide-beta-riboside + Orthophosphate (R02323, EC 3.1.3.5). Catalysed by 5'-nucleotidase: nagD; 5'/3'-nucleotidase: surE; 5'-nucleotidase / UDP-sugar diphosphatase: ushA.
